Transport, periplasmatic in Fusobacterium nucleatum
Subsystem of Fusobacterium nucleatum subsp nucleatum ATCC 25586 (Bhagyasri20/ScRNA_seq), a genome-scale metabolic model of Fusobacterium nucleatum. It holds 145 reactions.
The model file names no subsystems; reactions are grouped by the subsystem or pathway that their identifiers have in BiGG, VMH, KEGG or MetaCyc, so a group may be only a fragment of its pathway.

- Adenosylcobalamin [extracellular] ⇌ Adenosylcobalamin [periplasm]. Adenosylcobalamin diffusion extracellular to periplasm, no gene assigned.
- L-alanyl-L-aspartate [extracellular] ⇌ L-alanyl-L-aspartate [periplasm]. L-alanyl-L-aspartate diffusion extracellular to periplasm, no gene assigned.
- L-alanyl-L-aspartate [periplasm] + ATP-energy [cytosol] + Water [cytosol] → ADP [cytosol] + L-alanyl-L-aspartate [cytosol] + Proton [cytosol] + Hydrogenphosphate [cytosol]. L-alanyl-L-aspartate transport via ABC system, periplasmatic, no gene assigned.
- L-alanyl-L-glutamine [extracellular] ⇌ L-alanyl-L-glutamine [periplasm]. L-alanyl-L-glutamine diffusion extracellular to periplasm, no gene assigned.
- L-alanyl-L-glutamine [periplasm] + ATP-energy [cytosol] + Water [cytosol] → ADP [cytosol] + L-alanyl-L-glutamine [cytosol] + Proton [cytosol] + Hydrogenphosphate [cytosol]. L-alanyl-L-glutamine transport via ABC system, periplasmatic, no gene assigned.
- L-alanyl-L-glutamate [extracellular] ⇌ L-alanyl-L-glutamate [periplasm]. L-alanyl-L-glutamate diffusion extracellular to periplasm, no gene assigned.
- L-alanylglycine [extracellular] ⇌ L-alanylglycine [periplasm]. L-alanylglycine diffusion extracellular to periplasm, no gene assigned.
- L-alanylglycine [periplasm] + ATP-energy [cytosol] + Water [cytosol] → ADP [cytosol] + L-alanylglycine [cytosol] + Proton [cytosol] + Hydrogenphosphate [cytosol]. L-alanylglycine transport via ABC system, periplasmatic, no gene assigned.
- L-arginine [extracellular] ⇌ L-arginine [periplasm]. L-arginine diffusion extracellular to periplasm, no gene assigned.
- L-arginine [periplasm] + L-Ornithine [cytosol] ⇌ L-arginine [cytosol] + L-Ornithine [periplasm]. Y+Lat2 Utilized Transport, periplasmatic, no gene assigned.
- L-aspartate [extracellular] ⇌ L-aspartate [periplasm]. L-aspartate diffusion extracellular to periplasm, no gene assigned.
- L-aspartate [periplasm] + Proton [periplasm] ⇌ L-aspartate [cytosol] + Proton [cytosol]. L-aspartate reversible transport via proton symport, periplasmatic, no gene assigned.
- ATP-energy [cytosol] + Biotin [periplasm] + Water [cytosol] → ADP [cytosol] + Biotin [cytosol] + Proton [cytosol] + Hydrogenphosphate [cytosol]. Biotin transport via ABC system, periplasmatic, no gene assigned.
- Calcium(2+) [periplasm] + Proton [cytosol] → Calcium(2+) [cytosol] + Proton [periplasm]. Calcium transport via proton antiport, irreversible, periplasmatic, no gene assigned.
- ATP-energy [cytosol] + Cadmium [cytosol] + Water [cytosol] → ADP [cytosol] + Cadmium [periplasm] + Proton [cytosol] + Hydrogenphosphate [cytosol]. Cadmium transport out via ABC system, periplasmatic, no gene assigned.
- ATP-energy [cytosol] + 2 Citrate [periplasm] + Fe3+ [periplasm] + Water [cytosol] → ADP [cytosol] + 2 Citrate [cytosol] + Fe3+ [cytosol] + Proton [cytosol] + Hydrogenphosphate [cytosol]. Iron (III) dicitrate transport via ABC system, periplasmatic, no gene assigned.
- Folate [extracellular] ⇌ Folate [periplasm]. Folate diffusion extracellular to periplasm, no gene assigned.
- ATP-energy [cytosol] + Folate [periplasm] + Water [cytosol] → ADP [cytosol] + Folate [cytosol] + Proton [cytosol] + Hydrogenphosphate [cytosol]. Folate transport via ECF transporter, periplasmatic, no gene assigned.
- Formate [periplasm] ⇌ Formate [cytosol]. Formate transport via diffusion, periplasmatic, no gene assigned.
- L-glutamate [extracellular] ⇌ L-glutamate [periplasm]. L-glutamate diffusion extracellular to periplasm, no gene assigned.
- L-glutamate [periplasm] + Sodium [periplasm] → L-glutamate [cytosol] + Sodium [cytosol]. Major Facilitator (Mfs) Tcdb:2.A.18.6.3, periplasmatic, no gene assigned.
- Glycyl-L-asparagine [extracellular] ⇌ Glycyl-L-asparagine [periplasm]. Glycyl-L-asparagine diffusion extracellular to periplasm, no gene assigned.
- ATP-energy [cytosol] + Glycyl-L-asparagine [periplasm] + Water [cytosol] → ADP [cytosol] + Glycyl-L-asparagine [cytosol] + Proton [cytosol] + Hydrogenphosphate [cytosol]. Glycyl-L-asparagine transport via ABC system, periplasmatic, no gene assigned.
- Glycyl-L-aspartate [extracellular] ⇌ Glycyl-L-aspartate [periplasm]. Glycyl-L-aspartate diffusion extracellular to periplasm, no gene assigned.
- ATP-energy [cytosol] + Glycyl-L-aspartate [periplasm] + Water [cytosol] → ADP [cytosol] + Glycyl-L-aspartate [cytosol] + Proton [cytosol] + Hydrogenphosphate [cytosol]. Glycyl-L-aspartate transport via ABC system, periplasmatic, no gene assigned.
- Gly-Cys [extracellular] ⇌ Gly-Cys [periplasm]. Gly-Cys diffusion extracellular to periplasm, no gene assigned.
- ATP-energy [cytosol] + Gly-Cys [periplasm] + Water [cytosol] → ADP [cytosol] + Gly-Cys [cytosol] + Proton [cytosol] + Hydrogenphosphate [cytosol]. Gly-Cys ABC transporter, periplasmatic, no gene assigned.
- Glycylleucine [extracellular] ⇌ Glycylleucine [periplasm]. Glycylleucine diffusion extracellular to periplasm, no gene assigned.
- Glycylleucine [periplasm] + Proton [periplasm] → Glycylleucine [cytosol] + Proton [cytosol]. Transport of Glycylleucine by the Apical Pept1 Amino Acid Transporters, periplasmatic, no gene assigned.
- Glycylproline [extracellular] ⇌ Glycylproline [periplasm]. Glycylproline diffusion extracellular to periplasm, no gene assigned.
- ATP-energy [cytosol] + Glycylproline [periplasm] + Water [cytosol] → ADP [cytosol] + Glycylproline [cytosol] + Proton [cytosol] + Hydrogenphosphate [cytosol]. Glycyl-L-proline transport via ABC system, periplasmatic, no gene assigned.
- Glycyl-L-tyrosine [extracellular] ⇌ Glycyl-L-tyrosine [periplasm]. Glycyl-L-tyrosine diffusion extracellular to periplasm, no gene assigned.
- ATP-energy [cytosol] + Glycyl-L-tyrosine [periplasm] + Water [cytosol] → ADP [cytosol] + Glycyl-L-tyrosine [cytosol] + Proton [cytosol] + Hydrogenphosphate [cytosol]. Glycyl-L-tyrosine transport via ABC system, periplasmatic, no gene assigned.
- L-histidine [extracellular] ⇌ L-histidine [periplasm]. L-histidine diffusion extracellular to periplasm, no gene assigned.
- L-isoleucine [extracellular] ⇌ L-isoleucine [periplasm]. L-isoleucine diffusion extracellular to periplasm, no gene assigned.
- L-isoleucine [periplasm] + Sodium [periplasm] → L-isoleucine [cytosol] + Sodium [cytosol]. Transport of L-Isoleucine  via Sodium Symport, periplasmatic, no gene assigned.
- Potassium [periplasm] ⇌ Potassium [cytosol]. Potassium transport via uniport reversible (facilitated diffusion), periplasmatic, no gene assigned.
- D-lactate [extracellular] ⇌ D-lactate [periplasm]. D-lactate diffusion extracellular to periplasm, no gene assigned.
- L-lactate [extracellular] ⇌ L-lactate [periplasm]. L-lactate diffusion extracellular to periplasm, no gene assigned.
- L-leucine [extracellular] ⇌ L-leucine [periplasm]. L-leucine diffusion extracellular to periplasm, no gene assigned.
- L-leucine [periplasm] + Sodium [periplasm] → L-leucine [cytosol] + Sodium [cytosol]. Transport of L-Leucine via Sodium Symport, periplasmatic, no gene assigned.
- Maltose [extracellular] ⇌ Maltose [periplasm]. Maltose diffusion extracellular to periplasm, no gene assigned.
- L-methionyl-L-alanine [extracellular] ⇌ L-methionyl-L-alanine [periplasm]. L-methionyl-L-alanine diffusion extracellular to periplasm, no gene assigned.
- ATP-energy [cytosol] + Water [cytosol] + L-methionyl-L-alanine [periplasm] → ADP [cytosol] + Proton [cytosol] + L-methionyl-L-alanine [cytosol] + Hydrogenphosphate [cytosol]. L-methionyl-L-alanine transport via ABC system, periplasmatic, no gene assigned.
- L-methionine-R-sulfoxide [extracellular] ⇌ L-methionine-R-sulfoxide [periplasm]. L-methionine-R-sulfoxide diffusion extracellular to periplasm, no gene assigned.
- L-Methionine Sulfoxide [extracellular] ⇌ L-Methionine Sulfoxide [periplasm]. L-Methionine Sulfoxide diffusion extracellular to periplasm, no gene assigned.
- D-Methionine [extracellular] ⇌ D-Methionine [periplasm]. D-Methionine diffusion extracellular to periplasm, no gene assigned.
- L-methionine [extracellular] ⇌ L-methionine [periplasm]. L-methionine diffusion extracellular to periplasm, no gene assigned.
- Proton [periplasm] + L-methionine [periplasm] ⇌ Proton [cytosol] + L-methionine [cytosol]. L-methionine reversible transport via proton symport, periplasmatic, no gene assigned.
- Mn2+ [extracellular] ⇌ Mn2+ [periplasm]. Mn2+ diffusion extracellular to periplasm, no gene assigned.
- ATP-energy [cytosol] + Water [cytosol] + Mn2+ [periplasm] → ADP [cytosol] + Proton [cytosol] + Mn2+ [cytosol] + Hydrogenphosphate [cytosol]. Manganese transport via ABC system, periplasmatic, no gene assigned.
- Sodium [extracellular] ⇌ Sodium [periplasm]. Sodium diffusion extracellular to periplasm, no gene assigned.
- Proton [periplasm] + Sodium [cytosol] ⇌ Proton [cytosol] + Sodium [periplasm]. Sodium Proton Antiporter (H:Na Is 1:1), periplasmatic, no gene assigned.
- Ammonium [periplasm] ⇌ Ammonium [cytosol]. Transport of Ammonium ion, periplasmatic, no gene assigned.
- Octadecanoate (n-C18:0) [extracellular] ⇌ Octadecanoate (n-C18:0) [periplasm]. Octadecanoate (n-C18:0) diffusion extracellular to periplasm, no gene assigned.
- Octadecanoate (n-C18:0) [periplasm] ⇌ Octadecanoate (n-C18:0) [cytosol]. Fatty Acid Transport via Diffusion, periplasmatic, no gene assigned.
- Lead [extracellular] ⇌ Lead [periplasm]. Lead diffusion extracellular to periplasm, no gene assigned.
- ATP-energy [cytosol] + Water [cytosol] + Lead [cytosol] → ADP [cytosol] + Proton [cytosol] + Lead [periplasm] + Hydrogenphosphate [cytosol]. Lead (Pb+2) ABC transporter, periplasmatic, no gene assigned.
- Protoheme [extracellular] ⇌ Protoheme [periplasm]. Protoheme diffusion extracellular to periplasm, no gene assigned.
- ATP-energy [cytosol] + Water [cytosol] + Protoheme [periplasm] → ADP [cytosol] + Proton [cytosol] + Protoheme [cytosol] + Hydrogenphosphate [cytosol]. Heme transport via ABC system, periplasmatic, no gene assigned.
- L-proline [extracellular] ⇌ L-proline [periplasm]. L-proline diffusion extracellular to periplasm, no gene assigned.
- Sodium [periplasm] + L-proline [periplasm] ⇌ Sodium [cytosol] + L-proline [cytosol]. Proline transporter, periplasmatic, no gene assigned.
- L-serine [extracellular] ⇌ L-serine [periplasm]. L-serine diffusion extracellular to periplasm, no gene assigned.
- Proton [periplasm] + Succinate [periplasm] ⇌ Proton [cytosol] + Succinate [cytosol]. Succinate transport via proton symport, periplasmatic, no gene assigned.
- Thymidine [extracellular] ⇌ Thymidine [periplasm]. Thymidine diffusion extracellular to periplasm, no gene assigned.
- Proton [periplasm] + Thymidine [periplasm] ⇌ Proton [cytosol] + Thymidine [cytosol]. Thymidine Transport in via Proton Symport Reversible, periplasmatic, no gene assigned.
- Tetradecanoate (n-C14:0) [extracellular] ⇌ Tetradecanoate (n-C14:0) [periplasm]. Tetradecanoate (n-C14:0) diffusion extracellular to periplasm, no gene assigned.
- Tetradecanoate (n-C14:0) [periplasm] ⇌ Tetradecanoate (n-C14:0) [cytosol]. Tetradecanoate (Transport), periplasmatic, no gene assigned.
- L-tyrosine [extracellular] ⇌ L-tyrosine [periplasm]. L-tyrosine diffusion extracellular to periplasm, no gene assigned.
- L-valine [extracellular] ⇌ L-valine [periplasm]. L-valine diffusion extracellular to periplasm, no gene assigned.
- Sodium [periplasm] + L-valine [periplasm] → Sodium [cytosol] + L-valine [cytosol]. L-Valine Transport in via Sodium Symport, periplasmatic, no gene assigned.
- Zinc [extracellular] ⇌ Zinc [periplasm]. Zinc diffusion extracellular to periplasm, no gene assigned.
- Chloride [periplasm] ⇌ Chloride [cytosol]. Major Facilitator(MFS) TCDB:2.A.1.14.6, periplasmatic, no gene assigned.
- 4-Aminobutanoate [extracellular] ⇌ 4-Aminobutanoate [periplasm]. 4-Aminobutanoate diffusion extracellular to periplasm, no gene assigned.
- 4-Aminobutanoate [periplasm] + Proton [periplasm] ⇌ 4-Aminobutanoate [cytosol] + Proton [cytosol]. Transport of 4-Aminobutyrate  via Proton Symport, Reversible, periplasmatic, no gene assigned.
- N-acetyl-D-glucosamine [extracellular] ⇌ N-acetyl-D-glucosamine [periplasm]. N-acetyl-D-glucosamine diffusion extracellular to periplasm, no gene assigned.
- Acetate [periplasm] ⇌ Acetate [cytosol]. Acetate transporter, periplasmatic, no gene assigned.
- ATP-energy [cytosol] + 2-deoxy-D-ribose [periplasm] + Water [cytosol] → ADP [cytosol] + 2-deoxy-D-ribose [cytosol] + Proton [cytosol] + Hydrogenphosphate [cytosol]. Deoxyribose transport via ABC system, periplasmatic, no gene assigned.
- D-glucose [extracellular] ⇌ D-glucose [periplasm]. D-glucose diffusion extracellular to periplasm, no gene assigned.
- L-glutamine [extracellular] ⇌ L-glutamine [periplasm]. L-glutamine diffusion extracellular to periplasm, no gene assigned.
- L-glutamine [periplasm] + Proton [periplasm] ⇌ L-glutamine [cytosol] + Proton [cytosol]. L-glutamine reversible transport via proton symport, periplasmatic, no gene assigned.
- L-glutamine [periplasm] + Sodium [periplasm] → L-glutamine [cytosol] + Sodium [cytosol]. Transport of L-Glutamine  via Sodium Symport, Reversible, periplasmatic, no gene assigned.
- L-lysine [extracellular] ⇌ L-lysine [periplasm]. L-lysine diffusion extracellular to periplasm, no gene assigned.
- Proton [periplasm] + L-lysine [periplasm] ⇌ Proton [cytosol] + L-lysine [cytosol]. L-lysine reversible transport via proton symport, periplasmatic, no gene assigned.
- Menaquinone 7 [extracellular] ⇌ Menaquinone 7 [periplasm]. Menaquinone 7 diffusion extracellular to periplasm, no gene assigned.
- L-phenylalanine [extracellular] ⇌ L-phenylalanine [periplasm]. L-phenylalanine diffusion extracellular to periplasm, no gene assigned.
- Proton [cytosol] + Propionate [cytosol] ⇌ Proton [periplasm] + Propionate [periplasm]. Propionate transport via proton symport reversible, periplasmatic, no gene assigned.
- ATP-energy [cytosol] + Water [cytosol] + D-ribose [cytosol] → ADP [cytosol] + Proton [cytosol] + Hydrogenphosphate [cytosol] + D-ribose [periplasm]. D-ribose transport out via ABC system, periplasmatic, no gene assigned.
- D-ribose [extracellular] ⇌ D-ribose [periplasm]. D-ribose diffusion extracellular to periplasm, no gene assigned.
- Riboflavin [extracellular] ⇌ Riboflavin [periplasm]. Riboflavin diffusion extracellular to periplasm, no gene assigned.
- Sodium [periplasm] + Riboflavin [periplasm] ⇌ Sodium [cytosol] + Riboflavin [cytosol]. Riboflavin transport in via sodium symport reversible, periplasmatic, no gene assigned.
- D-glucitol [extracellular] ⇌ D-glucitol [periplasm]. D-glucitol diffusion extracellular to periplasm, no gene assigned.
- Siroheme [extracellular] ⇌ Siroheme [periplasm]. Siroheme diffusion extracellular to periplasm, no gene assigned.
- ATP-energy [cytosol] + Water [cytosol] + Siroheme [periplasm] → ADP [cytosol] + Proton [cytosol] + Hydrogenphosphate [cytosol] + Siroheme [cytosol]. Siroheme transport via ABC system, periplasmatic, no gene assigned.
- L-threonine [extracellular] ⇌ L-threonine [periplasm]. L-threonine diffusion extracellular to periplasm, no gene assigned.
- L-tryptophan [extracellular] ⇌ L-tryptophan [periplasm]. L-tryptophan diffusion extracellular to periplasm, no gene assigned.
- L-alanine [extracellular] ⇌ L-alanine [periplasm]. L-alanine diffusion extracellular to periplasm, no gene assigned.
- L-alanine [periplasm] + Proton [periplasm] ⇌ L-alanine [cytosol] + Proton [cytosol]. L-Alanine Reversible Transport via Proton Symport, periplasmatic, no gene assigned.
- Fumarate [periplasm] + Proton [periplasm] ⇌ Fumarate [cytosol] + Proton [cytosol]. Fumarate reversible transport via symport, periplasmatic, no gene assigned.
- Hypoxanthine [extracellular] ⇌ Hypoxanthine [periplasm]. Hypoxanthine diffusion extracellular to periplasm, no gene assigned.
- Hypoxanthine [periplasm] → Hypoxanthine [cytosol]. Hypoxanthine transport irreversible, periplasmatic, no gene assigned.
- Menaquinone 8 [cytosol] ⇌ Menaquinone 8 [periplasm]. Menaquinone Secretion/ Uptake (Menaquinone 8), periplasmatic, no gene assigned.
- Menaquinone 8 [extracellular] ⇌ Menaquinone 8 [periplasm]. Menaquinone 8 diffusion extracellular to periplasm, no gene assigned.
- Pimelate [extracellular] ⇌ Pimelate [periplasm]. Pimelate diffusion extracellular to periplasm, no gene assigned.
- Pimelate [periplasm] ⇌ Pimelate [cytosol]. Pimelate transport via diffusion, reversible, periplasmatic, no gene assigned.
- 7-Aminoclonazepam [extracellular] ⇌ 7-Aminoclonazepam [periplasm]. 7-Aminoclonazepam diffusion extracellular to periplasm, no gene assigned.
- 7-Aminoclonazepam [periplasm] ⇌ 7-Aminoclonazepam [cytosol]. 7-Aminoclonazepam transport, reversible, hypothetical reaction, periplasmatic, no gene assigned.
- 7-Amino Nitrozepam [extracellular] ⇌ 7-Amino Nitrozepam [periplasm]. 7-Amino Nitrozepam diffusion extracellular to periplasm, no gene assigned.
- 7-Amino Nitrozepam [periplasm] ⇌ 7-Amino Nitrozepam [cytosol]. 7-Amino Nitrozepam transport, reversible, hypothetical reaction, periplasmatic, no gene assigned.
- Chloramphenicol [extracellular] ⇌ Chloramphenicol [periplasm]. Chloramphenicol diffusion extracellular to periplasm, no gene assigned.
- Chloramphenicol [periplasm] ⇌ Chloramphenicol [cytosol]. Chloramphenicol transport, reversible, hypothetical reaction, periplasmatic, no gene assigned.
- Clonazepam [extracellular] ⇌ Clonazepam [periplasm]. Clonazepam diffusion extracellular to periplasm, no gene assigned.
- Clonazepam [periplasm] ⇌ Clonazepam [cytosol]. Clonazepam transport, reversible, hypothetical reaction, periplasmatic, no gene assigned.
- Hydrosulfide [periplasm] ⇌ Hydrosulfide [cytosol]. H2s transport (diffusion), periplasmatic, no gene assigned.
- Nitrosochloramphenicol [extracellular] ⇌ Nitrosochloramphenicol [periplasm]. Nitrosochloramphenicol diffusion extracellular to periplasm, no gene assigned.
- Nitrosochloramphenicol [periplasm] ⇌ Nitrosochloramphenicol [cytosol]. Nitrosochloramphenicol transport, reversible, hypothetical reaction, periplasmatic, no gene assigned.
- Nitrazepam, Benzalin, Neozepam [extracellular] ⇌ Nitrazepam, Benzalin, Neozepam [periplasm]. Nitrazepam, Benzalin, Neozepam diffusion extracellular to periplasm, no gene assigned.
- Nitrazepam, Benzalin, Neozepam [periplasm] ⇌ Nitrazepam, Benzalin, Neozepam [cytosol]. Nitrazepam transport, reversible, hypothetical reaction, periplasmatic, no gene assigned.
- ATP-energy [cytosol] + Water [cytosol] + Pyridoxal [periplasm] → ADP [cytosol] + Proton [cytosol] + Hydrogenphosphate [cytosol] + Pyridoxal [cytosol]. Pyridoxal transport via ECF transporter, periplasmatic, no gene assigned.
- 1,5-Diaminopentane [extracellular] ⇌ 1,5-Diaminopentane [periplasm]. 1,5-Diaminopentane diffusion extracellular to periplasm, no gene assigned.
- 1,5-Diaminopentane [cytosol] → 1,5-Diaminopentane [periplasm]. 1,5-Diaminopentane (cadaverine) export, periplasmatic, no gene assigned.
- L-asparagine [extracellular] ⇌ L-asparagine [periplasm]. L-asparagine diffusion extracellular to periplasm, no gene assigned.
- Cholesterol [periplasm] → Cholesterol [cytosol]. Cholesterol uptake (extracellular), periplasmatic, no gene assigned.
- L-cysteine [extracellular] ⇌ L-cysteine [periplasm]. L-cysteine diffusion extracellular to periplasm, no gene assigned.
- L-cysteine [periplasm] + Proton [periplasm] ⇌ L-cysteine [cytosol] + Proton [cytosol]. L-cysteine reversible transport via proton symport, periplasmatic, no gene assigned.
- Proton [cytosol] + Nicotinate [cytosol] ⇌ Proton [periplasm] + Nicotinate [periplasm]. Nicotinic acid transport by proton symport reversible, periplasmatic, no gene assigned.
- (R)-Pantothenate [extracellular] ⇌ (R)-Pantothenate [periplasm]. (R)-Pantothenate diffusion extracellular to periplasm, no gene assigned.
- Putrescine [cytosol] → Putrescine [periplasm]. Putrescine excretion (cytosol to extracellular), periplasmatic, no gene assigned.
- Pyridoxal 5-phosphate [periplasm] ⇌ Pyridoxal 5-phosphate [cytosol]. Diffusion, periplasmatic, no gene assigned.
- Glycine [periplasm] + Sodium [periplasm] ⇌ Glycine [cytosol] + Sodium [cytosol]. Glycine reversible transport via sodium symport, periplasmatic, no gene assigned.
- P-Cresol [extracellular] ⇌ P-Cresol [periplasm]. P-Cresol diffusion extracellular to periplasm, no gene assigned.
- Proton [periplasm] + P-Cresol [periplasm] ⇌ Proton [cytosol] + P-Cresol [cytosol]. P-cresol transport via proton symport, periplasmatic, no gene assigned.
- Methanol [periplasm] ⇌ Methanol [cytosol]. Methanol Diffusion, periplasmatic, no gene assigned.
- Nicotinamide [extracellular] ⇌ Nicotinamide [periplasm]. Nicotinamide diffusion extracellular to periplasm, no gene assigned.
- Proton [cytosol] + Nicotinamide [cytosol] ⇌ Proton [periplasm] + Nicotinamide [periplasm]. Nicotinamide transport by proton symport reversible, periplasmatic, no gene assigned.
- Cytidine [periplasm] + Proton [periplasm] ⇌ Cytidine [cytosol] + Proton [cytosol]. Cytidine Transport in via Proton Symport, Reversible, periplasmatic, no gene assigned.
- 1,4-Dihydroxy-2-naphthoate [extracellular] ⇌ 1,4-Dihydroxy-2-naphthoate [periplasm]. 1,4-Dihydroxy-2-naphthoate diffusion extracellular to periplasm, no gene assigned.
- 1,4-Dihydroxy-2-naphthoate [periplasm] ⇌ 1,4-Dihydroxy-2-naphthoate [cytosol]. Transport of 1,4-Dihydroxy-2-naphthoate, hypothetical reaction, periplasmatic, no gene assigned.
- 3 Sodium [periplasm] + Hydrogenphosphate [periplasm] ⇌ 3 Sodium [cytosol] + Hydrogenphosphate [cytosol]. Phosphate Transport In/Out via Three Na+ Symporter, periplasmatic, no gene assigned.
- Co2+ [cytosol] ⇌ Co2+ [periplasm]. Cobalt transport in/out via permease (no H+), periplasmatic, no gene assigned.
- ATP-energy [cytosol] + Co2+ [periplasm] + Water [cytosol] → ADP [cytosol] + Co2+ [cytosol] + Proton [cytosol] + Hydrogenphosphate [cytosol]. Cobalt transport via ABC system, periplasmatic, no gene assigned.
- ATP-energy [cytosol] + Cu2+ [periplasm] + Water [cytosol] → ADP [cytosol] + Cu2+ [cytosol] + Proton [cytosol] + Hydrogenphosphate [cytosol]. Copper transport via ABC system, periplasmatic, no gene assigned.
- ATP-energy [cytosol] + Cu2+ [cytosol] + Water [cytosol] → ADP [cytosol] + Cu2+ [periplasm] + Proton [cytosol] + Hydrogenphosphate [cytosol]. Copper export via ATPase, periplasmatic, no gene assigned.
- ATP-energy [cytosol] + Water [cytosol] + Magnesium (Mg2+) [periplasm] → ADP [cytosol] + Proton [cytosol] + Magnesium (Mg2+) [cytosol] + Hydrogenphosphate [cytosol]. Magnesium transport via ABC system, periplasmatic, no gene assigned.
- Magnesium (Mg2+) [cytosol] ⇌ Magnesium (Mg2+) [periplasm]. Magnesium transport in/out via permease (no H+), periplasmatic, no gene assigned.